Phenylalanine metabolism in Saccharomyces cerevisiae
Subsystem of Saccharomyces_cerevisiae_(baker's_yeast)_SEED_model (yw595/SEED), a genome-scale metabolic model of Saccharomyces cerevisiae. It holds 3 reactions and 3 genes.
The model file names no subsystems; reactions are grouped by the subsystem or pathway that their identifiers have in BiGG, VMH, KEGG or MetaCyc, so a group may be only a fragment of its pathway.

1. L-Phenylalanine:2-oxoglutarate aminotransferase, EC 2.6.1.1, 2.6.1.9
   2-Oxoglutarate + L-Phenylalanine <-> L-Glutamate + Phenylpyruvate  (cytosol)
   Genes: ARO9

2. 2-phenylacetamide amidohydrolase, EC 3.5.1.4
   H2O + H+ + 2-Phenylacetamide <-> NH3 + PACT  (cytosol)
   Genes: AMD2

3. Phenylacetaldehyde:NAD+ oxidoreductase, EC 1.2.1.5
   H2O + NAD + alpha-Tolualdehyde <-> NADH + H+ + PACT  (cytosol)
   Genes: YMR170CorYMR169C